# De Novo Triacylglycerol Biosynthesis TG(22:0/i-16:0/i-16:0) (SMP0106323, PW107364)

Organism: Rattus norvegicus
Category: Metabolic

## Summary
A triglyceride (TG, triacylglycerol, TAG, or triacylglyceride) is an ester derived from glycerol and three fatty acids. Triglycerides are the main constituents of body fat in humans and other animals, as well as vegetable fat. They are also present in the blood to enable the bidirectional transference of adipose fat and blood glucose from the liver, and are a major component of human skin oils (Wikipedia). De novo biosynthesis of triglycerides is also known as the phosphatidic acid pathway, and it is mainly associated with the liver and adipose tissue. All membrane-localized enzymes are coloured dark green in the image. First, dihydroxyacetone phosphate (or glycerone phosphate) from glycolysis is used by the cytosolic enzyme glycerol-3-phosphate dehydrogenase [NAD(+)] to synthesize sn-glycerol 3-phosphate. Second, the mitochondrial outer membrane enzyme glycerol-3-phosphate acyltransferase esterifies an acyl-group to the sn-1 position of sn-glycerol 3-phosphate to form 1-acyl-sn-glycerol 3-phosphate (lysophosphatidic acid or LPA). The next three steps are localized to the endoplasmic reticulum membrane. The enzyme 1-acyl-sn-glycerol-3-phosphate acyltransferase converts LPA into phosphatidic acid (1,2-diacyl-sn-glycerol 3-phosphate) by esterifying an acyl-group to the sn-2 position of the glycerol backbone. Next, magnesium-dependent phosphatidate phosphatase catalyzes the conversion of phosphatidic acid into diacylglycerol. Last, the enzyme diacylglycerol O-acyltransferase synthesizes triacylglycerol from diacylglycerol and a fatty acyl-CoA.

## Reactions and transport
1. NADH + Dihydroxyacetone phosphate + Hydrogen Ion => NAD + Glycerol 3-phosphate; enzyme: Glycerol-3-phosphate dehydrogenase [NAD(+)], cytoplasmic (Gpd1l)
2. Docosanoyl-CoA + Glycerol 3-phosphate => Coenzyme A + LPA(22:0/0:0); enzyme: Glycerol-3-phosphate acyltransferase 2, mitochondrial (Gpat2)
3. Transport: LPA(22:0/0:0) [Mitochondrial Outer Membrane] => LPA(22:0/0:0) [Endoplasmic Reticulum Membrane]
4. Isohexadecanoyl-CoA + LPA(22:0/0:0) => Coenzyme A + PA(22:0/i-16:0); enzyme: 1-acylglycerol-3-phosphate O-acyltransferase 1
5. Water + PA(22:0/i-16:0) => DG(22:0/i-16:0/0:0) + Phosphate; enzyme: Lipin 2
6. DG(22:0/i-16:0/0:0) + Isohexadecanoyl-CoA => Coenzyme A + TG(22:0/i-16:0/i-16:0); enzyme: Diacylglycerol O-acyltransferase (Dgat1)

## Linked pathways
Glycolysis via Dihydroxyacetone phosphate

## Proteins
Glycerol-3-phosphate dehydrogenase [NAD(+)] (Gpd1l, D3ZAP9); Glycerol-3-phosphate acyltransferase 2, mitochondrial (Gpat2, D3ZI76); 1-acylglycerol-3-phosphate O-acyltransferase 1; Lipin 2; Diacylglycerol O-acyltransferase 1 (Dgat1, Q9ERM3)

## Metabolites
Coenzyme A; DG(22:0/i-16:0/0:0); Dihydroxyacetone phosphate; Docosanoyl-CoA; Glycerol 3-phosphate; Hydrogen Ion; Isohexadecanoyl-CoA; LPA(22:0/0:0); NAD; NADH; PA(22:0/i-16:0); Phosphate; TG(22:0/i-16:0/i-16:0); Water